Cardiolipin Biosynthesis CL(14:0/22:6(4Z,7Z,10Z,13Z,16Z,19Z)/14:0/14:0) (SMP0661850)

Organism: Rattus norvegicus
Category: Metabolite Pathway / Metabolic
Propagated by homology from SMP0221332

Summary:
Cardiolipin (CL) is an important component of the inner mitochondrial membrane where it constitutes about 20% of the total lipid composition. It is essential for the optimal function of numerous enzymes that are involved in mitochondrial energy metabolism (Wikipedia). Cardiolipin biosynthesis occurs mainly in the mitochondria, but there also exists an alternative synthesis route for CDP-diacylglycerol that takes place in the endoplasmic reticulum. This second route may supplement this pathway. All membrane-localized enzymes are coloured dark green in the image. First, dihydroxyacetone phosphate (or glycerone phosphate) from glycolysis is used by the cytosolic enzyme glycerol-3-phosphate dehydrogenase [NAD(+)] to synthesize sn-glycerol 3-phosphate. Second, the mitochondrial outer membrane enzyme glycerol-3-phosphate acyltransferase esterifies an acyl-group to the sn-1 position of sn-glycerol 3-phosphate to form 1-acyl-sn-glycerol 3-phosphate (lysophosphatidic acid or LPA). Third, the enzyme 1-acyl-sn-glycerol-3-phosphate acyltransferase converts LPA into phosphatidic acid (PA or 1,2-diacyl-sn-glycerol 3-phosphate) by esterifying an acyl-group to the sn-2 position of the glycerol backbone. PA is then transferred to the inner mitochondrial membrane to continue cardiolipin synthesis. Fourth, magnesium-dependent phosphatidate cytidylyltransferase catalyzes the conversion of PA into CDP-diacylglycerol. Fifth, CDP-diacylglycerol--glycerol-3-phosphate 3-phosphatidyltransferase synthesizes phosphatidylglycerophosphate (PGP). Sixth, phosphatidylglycerophosphatase and protein-tyrosine phosphatase dephosphorylates PGP to form phosphatidylglycerol (PG). Last, cardiolipin synthase catalyzes the synthesis of cardiolipin by transferring a phosphatidyl group from a second CDP-diacylglycerol to PG. It requires a divalent metal cation cofactor.

References:
PMID 15057822, PMID 22673903, PMID 15489334, PMID 15632090